Organism: Bos taurus
Category: Metabolic
Propagated by homology from PW042464

Summary
A triglyceride (TG, triacylglycerol, TAG, or triacylglyceride) is an ester derived from glycerol and three fatty acids. Triglycerides are the main constituents of body fat in humans and other animals, as well as vegetable fat. They are also present in the blood to enable the bidirectional transference of adipose fat and blood glucose from the liver, and are a major component of human skin oils. (Wikipedia) De novo biosynthesis of triglycerides is also known as the phosphatidic acid pathway, and it is mainly associated with the liver and adipose tissue. All membrane-localized enzymes are coloured dark green in the image. First, dihydroxyacetone phosphate (or glycerone phosphate) from glycolysis is used by the cytosolic enzyme glycerol-3-phosphate dehydrogenase [NAD(+)] to synthesize sn-glycerol 3-phosphate. Second, the mitochondrial outer membrane enzyme glycerol-3-phosphate acyltransferase esterifies an acyl-group to the sn-1 position of sn-glycerol 3-phosphate to form 1-acyl-sn-glycerol 3-phosphate (lysophosphatidic acid or LPA). The next three steps are localized to the endoplasmic reticulum membrane. The enzyme 1-acyl-sn-glycerol-3-phosphate acyltransferase converts LPA into phosphatidic acid (1,2-diacyl-sn-glycerol 3-phosphate) by esterifying an acyl-group to the sn-2 position of the glycerol backbone. Next, magnesium-dependent phosphatidate phosphatase catalyzes the conversion of phosphatidic acid into diacylglycerol. Last, the enzyme diacylglycerol O-acyltransferase synthesizes triacylglycerol from diacylglycerol and a fatty acyl-CoA.

Reactions among these elements
1. Dihydroxyacetone phosphate + NADH => Glycerol 3-phosphate + NAD; enzyme: Glycerol-3-phosphate dehydrogenase [NAD(+)], cytoplasmic (GPD1)
2. Isoheneicosanoyl-CoA + Glycerol 3-phosphate => Coenzyme A + LysoPA(i-21:0/0:0); enzyme: Glycerol-3-phosphate acyltransferase (GNPAT)
3. LysoPA(i-21:0/0:0) + Isotetracosanoyl-CoA => Coenzyme A + PA(i-21:0/i-24:0); enzyme: 1-Acyl-sn-glycerol-3-phosphate acyltransferase (AGPAT1)
4. PA(i-21:0/i-24:0) + Water => DG(i-21:0/i-24:0/0:0) + Phosphate; enzyme: Phosphatidate phosphatase
5. DG(i-21:0/i-24:0/0:0) + Heneicosanoyl-CoA => TG(i-21:0/i-24:0/21:0) + Coenzyme A; enzyme: Diacylglycerol O-acyltransferase

Proteins
Glycerol-3-phosphate dehydrogenase [NAD(+)], cytoplasmic (GPD1, Q5EA88)

Metabolites
Coenzyme A; DG(i-21:0/i-24:0/0:0); Dihydroxyacetone phosphate; Glycerol 3-phosphate; Heneicosanoyl-CoA; Hydrogen Ion; Isoheneicosanoyl-CoA; Isotetracosanoyl-CoA; LysoPA(i-21:0/0:0); NAD; NADH; PA(i-21:0/i-24:0); Phosphate; TG(i-21:0/i-24:0/21:0); Water

Pathway: De Novo Triacylglycerol Biosynthesis TG(i-21:0/i-24:0/21:0) (PW166690)